One subsystem of CP038001 (sDiegoMart/coralme), a genome-scale metabolic model of an organism or community that the file does not name: 3 reactions and 2 genes.
The model file names no subsystems; reactions are grouped by the subsystem or pathway that their identifiers have in BiGG, VMH, KEGG or MetaCyc, so a group may be only a fragment of its pathway.

1. S-adenosyl-L-methionine:2-nonaprenyl-3-methyl-5-hydroxy-6-methoxy-, EC 2.1.1.222, 2.1.1.64
   S-Adenosyl-L-methionine + 3-Demethylubiquinol-9 <-> H+ + S-Adenosyl-L-homocysteine + Ubiquinol-9  (cytosol)
   Genes: G_PA14_23220 [DCC84_09125]

2. 2-octaprenyl-6-hydroxyphenol methylase, EC 2.1.1.222, 2.1.1.64
   S-Adenosyl-L-methionine + 2-Octaprenyl-6-hydroxyphenol <-> H+ + S-Adenosyl-L-homocysteine + 2-Octaprenyl-6-methoxyphenol  (cytosol)
   Genes: G_PA14_23220 [DCC84_09125]

3. solanesyl-diphosphate:4-hydroxybenzoate nonaprenyltransferase, EC 2.5.1.39
   4-Hydroxybenzoate + Solanesyl diphosphate -> Diphosphate + Nonaprenyl-4-hydroxybenzoate  (cytosol)
   Genes: G_PA14_70730 [DCC84_33320]

Genes: G_PA14_23220, G_PA14_70730

Subsystem: Ubiquinone and other terpenoid-quinone biosynthesis